Pathway: Metabolic pathways - Gekko japonicus (Schlegel's Japanese gecko) (part 6 of 14)
KEGG pathway gja01100
Organism: Gekko japonicus (Schlegel's Japanese gecko) (Eukaryotes > Animals > Reptiles > Squamata)
The steps and any description are KEGG's general ones. This genome's genes are matched to them by orthology.

GDP-L-Fuc biosynthesis, GDP-Man => GDP-L-Fuc (module M01016, complete in this genome):
2) GDP-4-dehydro-6-deoxy-D-mannose <=> GDP-L-fucose. GDP-L-fucose + NADP+ <=> GDP-4-dehydro-6-deoxy-D-mannose + NADPH + H+ (R05692, EC 1.1.1.271). Catalysed by GDP-L-fucose synthase: GFUS (107120103).

GDP-L-Fuc biosynthesis, L-Fuc => GDP-L-Fuc (module M01001, complete in this genome):
1) L-Fucose <=> L-Fucose 1-phosphate. ATP + L-Fucose <=> ADP + L-Fucose 1-phosphate (R03161, EC 2.7.1.52). Catalysed by fucokinase: FCSK (107117655).
2) L-Fucose 1-phosphate <=> GDP-L-fucose. GTP + L-Fucose 1-phosphate <=> Diphosphate + GDP-L-fucose (R01951, EC 2.7.7.30). Catalysed by fucose-1-phosphate guanylyltransferase: FPGT (107116977).

Bile acid biosynthesis, cholesterol => cholate/chenodeoxycholate (module M00104, partly present):
1) Cholesterol <=> 7alpha-Hydroxycholesterol. Cholesterol + Oxygen + [Reduced NADPH---hemoprotein reductase] <=> 7alpha-Hydroxycholesterol + [Oxidized NADPH---hemoprotein reductase] + H2O (R01463, EC 1.14.14.23). Catalysed by cholesterol 7alpha-monooxygenase: 107111819.
2) 7alpha-Hydroxycholesterol <=> 7alpha-Hydroxycholest-4-en-3-one. 7alpha-Hydroxycholesterol + NAD+ <=> 7alpha-Hydroxycholest-4-en-3-one + NADH + H+ (R04263, EC 1.1.1.181). Catalysed by cholest-5-ene-3beta,7alpha-diol 3beta-dehydrogenase: HSD3B7 (107106647).
3) 7alpha-Hydroxycholest-4-en-3-one <=> 4-Cholesten-7alpha,12alpha-diol-3-one. 7alpha-Hydroxycholest-4-en-3-one + [Reduced NADPH---hemoprotein reductase] + Oxygen <=> 4-Cholesten-7alpha,12alpha-diol-3-one + [Oxidized NADPH---hemoprotein reductase] + H2O (R04826, EC 1.14.14.139). Catalysed by sterol 12-alpha-hydroxylase: 107106985, 107106986, 107110695, 107112093, 107125164.
4) 4-Cholesten-7alpha,12alpha-diol-3-one <=> 7alpha,12alpha-Dihydroxy-5beta-cholestan-3-one. 7alpha,12alpha-Dihydroxy-5beta-cholestan-3-one + NADP+ <=> 4-Cholesten-7alpha,12alpha-diol-3-one + NADPH + H+ (R04823, EC 1.3.1.3). Catalysed by 3-oxo-5-beta-steroid 4-dehydrogenase: AKR1D1 (107115496).
5) 7alpha,12alpha-Dihydroxy-5beta-cholestan-3-one <=> 3alpha,7alpha,12alpha-Trihydroxy-5beta-cholestane. Reaction R04824 or R04825. No gene is listed for this step.
6) 3alpha,7alpha,12alpha-Trihydroxy-5beta-cholestane <=> 3alpha,7alpha,12alpha,26-Tetrahydroxy-5beta-cholestane. 3alpha,7alpha,12alpha-Trihydroxy-5beta-cholestane + Oxygen + 2 H+ + 2 Reduced adrenal ferredoxin <=> 3alpha,7alpha,12alpha,26-Tetrahydroxy-5beta-cholestane + H2O + 2 Oxidized adrenal ferredoxin (R04807, EC 1.14.15.15). Catalysed by cholestanetriol 26-monooxygenase: 107116962, 107122111.
7) 3alpha,7alpha,12alpha,26-Tetrahydroxy-5beta-cholestane <=> 3alpha,7alpha,12alpha-Trihydroxy-5beta-cholestan-26-al (R08759, EC 1.14.15.15). Catalysed by cholestanetriol 26-monooxygenase: 107116962, 107122111.
8) 3alpha,7alpha,12alpha-Trihydroxy-5beta-cholestan-26-al <=> 3alpha,7alpha,12alpha-Trihydroxy-5beta-cholestanoate. 3alpha,7alpha,12alpha-Trihydroxy-5beta-cholestan-26-al + Oxygen + 2 H+ + 2 Reduced adrenal ferredoxin <=> 3alpha,7alpha,12alpha-Trihydroxy-5beta-cholestanoate + H2O + 2 Oxidized adrenal ferredoxin (R08761, EC 1.14.15.15). Catalysed by cholestanetriol 26-monooxygenase: 107116962, 107122111.
9) 3alpha,7alpha,12alpha-Trihydroxy-5beta-cholestanoate <=> (25R)-3alpha,7alpha,12alpha-Trihydroxy-5beta-cholestan-26-oyl-CoA. Reaction R08733. No gene is listed for this step.
10) (25R)-3alpha,7alpha,12alpha-Trihydroxy-5beta-cholestan-26-oyl-CoA <=> (25S)-3alpha,7alpha,12alpha-Trihydroxy-5beta-cholestan-26-oyl-CoA (R08734, EC 5.1.99.4). Catalysed by alpha-methylacyl-CoA racemase: AMACR (107109651).
11) (25S)-3alpha,7alpha,12alpha-Trihydroxy-5beta-cholestan-26-oyl-CoA <=> (24E)-3alpha,7alpha,12alpha-Trihydroxy-5beta-cholest-24-enoyl-CoA. Reaction R08735 (ACOX2), as in step 1 of module M00862.
12) (24E)-3alpha,7alpha,12alpha-Trihydroxy-5beta-cholest-24-enoyl-CoA <=> (24R,25R)-3alpha,7alpha,12alpha,24-Tetrahydroxy-5beta-cholestanoyl-CoA. Reaction R04813 (HSD17B4), as in step 2 of module M00862.
13) (24R,25R)-3alpha,7alpha,12alpha,24-Tetrahydroxy-5beta-cholestanoyl-CoA <=> 3alpha,7alpha,12alpha-Trihydroxy-5beta-24-oxocholestanoyl-CoA. Reaction R04812 (HSD17B4), as in step 3 of module M00862.
14) 3alpha,7alpha,12alpha-Trihydroxy-5beta-24-oxocholestanoyl-CoA <=> Choloyl-CoA. Reaction R03719 (SCP2), as in step 4 of module M00862.
15) Choloyl-CoA <=> Cholic acid. Choloyl-CoA + H2O <=> Cholic acid + CoA (R07296, EC 3.1.2.27). Catalysed by bile acid-CoA:amino acid N-acyltransferase: 107106123, BAAT (107106126); acyl-CoA thioesterase 8: ACOT8 (107111365).
16) From the product of step 2: 7alpha-Hydroxycholest-4-en-3-one <=> 7alpha-Hydroxy-5beta-cholestan-3-one. 7alpha-Hydroxy-5beta-cholestan-3-one + NADP+ <=> 7alpha-Hydroxycholest-4-en-3-one + NADPH + H+ (R04817, EC 1.3.1.3). Catalysed by 3-oxo-5-beta-steroid 4-dehydrogenase: AKR1D1.
17) 7alpha-Hydroxy-5beta-cholestan-3-one <=> 3alpha,7alpha-Dihydroxy-5beta-cholestane. Reaction R04818 or R04819. No gene is listed for this step.
18) 3alpha,7alpha-Dihydroxy-5beta-cholestane <=> 3alpha,7alpha,26-Trihydroxy-5beta-cholestane. 3alpha,7alpha-Dihydroxy-5beta-cholestane + Oxygen + 2 H+ + 2 Reduced adrenal ferredoxin <=> 3alpha,7alpha,26-Trihydroxy-5beta-cholestane + H2O + 2 Oxidized adrenal ferredoxin (R04806, EC 1.14.15.15). Catalysed by cholestanetriol 26-monooxygenase: 107116962, 107122111.
19) 3alpha,7alpha,26-Trihydroxy-5beta-cholestane <=> 3alpha,7alpha-Dihydroxy-5beta-cholestan-26-al (R08758, EC 1.14.15.15). Catalysed by cholestanetriol 26-monooxygenase: 107116962, 107122111.
20) 3alpha,7alpha-Dihydroxy-5beta-cholestan-26-al <=> 3alpha,7alpha-Dihydroxy-5beta-cholestanate. 3alpha,7alpha-Dihydroxy-5beta-cholestan-26-al + Oxygen + 2 H+ + 2 Reduced adrenal ferredoxin <=> 3alpha,7alpha-Dihydroxy-5beta-cholestanate + H2O + 2 Oxidized adrenal ferredoxin (R08760, EC 1.14.15.15). Catalysed by cholestanetriol 26-monooxygenase: 107116962, 107122111.
21) 3alpha,7alpha-Dihydroxy-5beta-cholestanate <=> (25R)-3alpha,7alpha-Dihydroxy-5beta-cholestanoyl-CoA. Reaction R08738. No gene is listed for this step.
22) (25R)-3alpha,7alpha-Dihydroxy-5beta-cholestanoyl-CoA <=> (25S)-3alpha,7alpha-Dihydroxy-5beta-cholestanoyl-CoA (R08739, EC 5.1.99.4). Catalysed by alpha-methylacyl-CoA racemase: AMACR.
23) (25S)-3alpha,7alpha-Dihydroxy-5beta-cholestanoyl-CoA <=> (24E)-3alpha,7alpha-Dihydroxy-5beta-cholest-24-enoyl-CoA. Reaction R08740 (ACOX2), as in step 5 of module M00862.
24) (24E)-3alpha,7alpha-Dihydroxy-5beta-cholest-24-enoyl-CoA <=> (24R,25R)-3alpha,7alpha,24-Trihydroxy-5beta-cholestanoyl-CoA. Reaction R04809 (HSD17B4), as in step 6 of module M00862.
25) (24R,25R)-3alpha,7alpha,24-Trihydroxy-5beta-cholestanoyl-CoA <=> 3alpha,7alpha-Dihydroxy-5beta-24-oxocholestanoyl-CoA. Reaction R04810 (HSD17B4), as in step 7 of module M00862.
26) 3alpha,7alpha-Dihydroxy-5beta-24-oxocholestanoyl-CoA <=> Chenodeoxycholoyl-CoA. Reaction R04811 (SCP2), as in step 8 of module M00862.
27) Chenodeoxycholoyl-CoA <=> Chenodeoxycholate. Chenodeoxycholate + CoA <=> Chenodeoxycholoyl-CoA + H2O (R03974, EC 3.1.2.27). Catalysed by bile acid-CoA:amino acid N-acyltransferase: 107106123, BAAT; acyl-CoA thioesterase 8: ACOT8.

GPI-anchor biosynthesis, core oligosaccharide (module M00065, partly present):
1) 1-Phosphatidyl-D-myo-inositol <=> (GlcNAc)1 (Ino-P)1. UDP-N-acetyl-D-glucosamine + 1-Phosphatidyl-D-myo-inositol <=> UDP + G00143 (R05916, EC 2.4.1.198). Catalysed by phosphatidylinositol N-acetylglucosaminyltransferase subunit A: PIGA (107118483); phosphatidylinositol N-acetylglucosaminyltransferase subunit H: PIGH (107112205); phosphatidylinositol N-acetylglucosaminyltransferase subunit C: PIGC (107107495); phosphatidylinositol N-acetylglucosaminyltransferase subunit Q: PIGQ (107114962); phosphatidylinositol N-acetylglucosaminyltransferase subunit P: PIGP (107116633); dolichol phosphate-mannose biosynthesis regulatory protein: DPM2 (107105788); phosphatidylinositol N-acetylglucosaminyltransferase subunit Y: PIGY (107110120).
2) (GlcNAc)1 (Ino-P)1 <=> (GlcN)1 (Ino-P)1. G00143 + H2O <=> G00144 + Acetate (R05917, EC 3.5.1.89). Catalysed by N-acetylglucosaminylphosphatidylinositol deacetylase: PIGL (107119552).
3) (GlcN)1 (Ino-P)1 <=> (GlcN)1 (Ino(acyl)-P)1. G00144 + Palmitoyl-CoA <=> G00145 + CoA (R05918, EC 2.3.-.-). Catalysed by glucosaminylphosphatidylinositol acyltransferase: PIGW (107108932).
4) (GlcN)1 (Ino(acyl)-P)1 <=> (GlcN)1 (Ino(acyl)-P)1 (Man)1. Dolichyl phosphate D-mannose + G00145 <=> Dolichyl phosphate + G00146 (R05919, EC 2.4.1.-). Catalysed by GPI mannosyltransferase 1 subunit M: 107121617; GPI mannosyltransferase 1 subunit X: PIGX (107113972), 107120112.
5) (GlcN)1 (Ino(acyl)-P)1 (Man)1 <=> (GlcN)1 (Ino(acyl)-P)1 (Man)2. G00146 + Dolichyl phosphate D-mannose <=> G13128 + Dolichyl phosphate (R12350, EC 2.4.1.-). Catalysed by GPI mannosyltransferase 2: PIGV (107108898).
6) (GlcN)1 (Ino(acyl)-P)1 (Man)2 <=> (GlcN)1 (Ino(acyl)-P)1 (Man)2 (EtN)1 (P)1. G13128 + Phosphatidylethanolamine <=> G00148 + 1,2-Diacyl-sn-glycerol (R12351, EC 2.7.-.-). Catalysed by GPI ethanolamine phosphate transferase 1: 107107171.
7) (GlcN)1 (Ino(acyl)-P)1 (Man)2 (EtN)1 (P)1 <=> (GlcN)1 (Ino(acyl)-P)1 (Man)3 (EtN)1 (P)1. Dolichyl phosphate D-mannose + G00148 <=> Dolichyl phosphate + G00149 (R05922, EC 2.4.1.-). Catalysed by GPI mannosyltransferase 3: PIGB (107117597).
8) (GlcN)1 (Ino(acyl)-P)1 (Man)3 (EtN)1 (P)1 <=> (GlcN)1 (Ino(acyl)-P)1 (Man)3 (EtN)2 (P)2. Phosphatidylethanolamine + G00149 <=> 1,2-Diacyl-sn-glycerol + G13044 (R08107, EC 2.7.-.-). Catalysed by GPI ethanolamine phosphate transferase 3 subunit O: PIGO (107106628).
9) (GlcN)1 (Ino(acyl)-P)1 (Man)3 (EtN)2 (P)2 <=> (GlcN)1 (Ino(acyl)-P)1 (Man)3 (EtN)3 (P)3. Phosphatidylethanolamine + G13044 <=> 1,2-Diacyl-sn-glycerol + G13152 (R12702, EC 2.7.-.-). Catalysed by ethanolamine phosphate transferase 2 subunit G: PIGG (107117240).

Photorespiration (module M00532, partly present):
1) D-Ribulose 1,5-bisphosphate <=> 2-Phosphoglycolate + 3-Phospho-D-glycerate. Reaction R03140. No gene is listed for this step.
2) 2-Phosphoglycolate <=> Glycolate. 2-Phosphoglycolate + H2O <=> Glycolate + Orthophosphate (R01334, EC 3.1.3.18). Catalysed by phosphoglycolate phosphatase: PGP (107125592).
3) Glycolate + Oxygen <=> Glyoxylate + Hydrogen peroxide (R00475, EC 1.1.3.15). Catalysed by (S)-2-hydroxy-acid oxidase: HAO1 (107108911), HAO2 (107116035).
4) Hydrogen peroxide => Oxygen. 2 Hydrogen peroxide <=> Oxygen + 2 H2O (R00009, EC 1.11.1.6). Catalysed by catalase: CAT (107110142).
5) From the product of step 3: Glyoxylate + L-Glutamate <=> 2-Oxoglutarate + Glycine. Glycine + 2-Oxoglutarate <=> Glyoxylate + L-Glutamate (R00372, EC 2.6.1.44). Catalysed by alanine-glyoxylate transaminase / (R)-3-amino-2-methylpropionate-pyruvate transaminase: AGXT2 (107107502); alanine-glyoxylate transaminase / serine-glyoxylate transaminase / serine-pyruvate transaminase: AGXT (107123591).
  Alternative to step 5: Glyoxylate <=> Glycine. L-Alanine + Glyoxylate <=> Pyruvate + Glycine (R00369, EC 2.6.1.44). Catalysed by alanine-glyoxylate transaminase / (R)-3-amino-2-methylpropionate-pyruvate transaminase: AGXT2; alanine-glyoxylate transaminase / serine-glyoxylate transaminase / serine-pyruvate transaminase: AGXT.
6) Glycine <=> L-Serine. Reaction R00945 (SHMT1, SHMT2), as in step 1 of module M00141.
7) L-Serine + Glyoxylate <=> Hydroxypyruvate + Glycine (R00588, EC 2.6.1.45). Catalysed by alanine-glyoxylate transaminase / serine-glyoxylate transaminase / serine-pyruvate transaminase: AGXT.
8) Hydroxypyruvate <=> D-Glycerate. D-Glycerate + NAD+ <=> Hydroxypyruvate + NADH + H+ (R01388, EC 1.1.1.81). Catalysed by glyoxylate/hydroxypyruvate reductase: GRHPR (107107231). Alternatively: D-Glycerate + NADP+ <=> Hydroxypyruvate + NADPH + H+ (R01392, EC 1.1.1.79, 1.1.1.81). Catalysed by glyoxylate/hydroxypyruvate reductase: GRHPR.
9) D-Glycerate <=> 3-Phospho-D-glycerate. Reaction R01514. No gene is listed for this step.
10) From the product of step 7: Glycine <=> Ammonia. Reaction R01221 (GLDC, DLD, AMT, GCSH), as in step 4 of module M00621.

Tetrahydrofolate biosynthesis, GTP => THF (module M00126, partly present):
1) GTP <=> Formamidopyrimidine nucleoside triphosphate. Reaction R00428 (GCH1, 107110985), as in step 1 of module M00842.
2) Formamidopyrimidine nucleoside triphosphate <=> 2,5-Diaminopyrimidine nucleoside triphosphate. Reaction R05046 (GCH1, 107110985), as in step 2 of module M00842.
3) 2,5-Diaminopyrimidine nucleoside triphosphate <=> 2,5-Diamino-6-(5'-triphosphoryl-3',4'-trihydroxy-2'-oxopentyl)-amino-4-oxopyrimidine. Reaction R05048 (GCH1, 107110985), as in step 3 of module M00842.
4) 2,5-Diamino-6-(5'-triphosphoryl-3',4'-trihydroxy-2'-oxopentyl)-amino-4-oxopyrimidine <=> 7,8-Dihydroneopterin 3'-triphosphate. Reaction R04639 (GCH1, 107110985), as in step 4 of module M00842.
5) 7,8-Dihydroneopterin 3'-triphosphate <=> Dihydroneopterin phosphate. Reaction R04638. No gene is listed for this step.
6) Dihydroneopterin phosphate <=> 7,8-Dihydroneopterin. Reaction R04621. No gene is listed for this step.
  Alternative to steps 5-6: 7,8-Dihydroneopterin 3'-triphosphate <=> 7,8-Dihydroneopterin. 7,8-Dihydroneopterin 3'-triphosphate + 3 H2O <=> 7,8-Dihydroneopterin + 3 Orthophosphate (R04620, EC 3.1.3.1). Catalysed by alkaline phosphatase: ALPL (107111639), 107113453, 107122900.
7) 7,8-Dihydroneopterin <=> 6-(Hydroxymethyl)-7,8-dihydropterin. Reaction R03504. No gene is listed for this step.
8) 6-(Hydroxymethyl)-7,8-dihydropterin <=> 6-Hydroxymethyl-7,8-dihydropterin diphosphate. Reaction R03503. No gene is listed for this step.
9) From the product of step 7: 6-(Hydroxymethyl)-7,8-dihydropterin <=> Dihydropteroate. Reaction R03066. No gene is listed for this step.
10) From the product of step 8: 6-Hydroxymethyl-7,8-dihydropterin diphosphate <=> Dihydropteroate. Reaction R03067. No gene is listed for this step.
11) Dihydropteroate <=> Dihydrofolate. ATP + Dihydropteroate + L-Glutamate <=> ADP + Orthophosphate + Dihydrofolate (R02237, EC 6.3.2.17). Catalysed by folylpolyglutamate synthase: FPGS (107111399).
12) Dihydrofolate <=> Tetrahydrofolate. Tetrahydrofolate + NAD+ <=> Dihydrofolate + NADH + H+ (R00936, EC 1.5.1.3). Catalysed by dihydrofolate reductase: DHFR (107124624). Alternatively: Tetrahydrofolate + NADP+ <=> Dihydrofolate + NADPH + H+ (R00939, EC 1.5.1.3). Catalysed by dihydrofolate reductase: DHFR.

De novo pyrimidine biosynthesis, glutamine (+ PRPP) => UMP (module M00051, partly present):
1) L-Glutamine <=> Carbamoyl phosphate. 2 ATP + L-Glutamine + HCO3- + H2O <=> 2 ADP + Orthophosphate + L-Glutamate + Carbamoyl phosphate (R00575, EC 6.3.5.5). Catalysed by carbamoyl-phosphate synthase / aspartate carbamoyltransferase / dihydroorotase: CAD (107113765).
2) Carbamoyl phosphate <=> N-Carbamoyl-L-aspartate. Carbamoyl phosphate + L-Aspartate <=> Orthophosphate + N-Carbamoyl-L-aspartate (R01397, EC 2.1.3.2). Catalysed by carbamoyl-phosphate synthase / aspartate carbamoyltransferase / dihydroorotase: CAD.
3) N-Carbamoyl-L-aspartate <=> (S)-Dihydroorotate. (S)-Dihydroorotate + H2O <=> N-Carbamoyl-L-aspartate (R01993, EC 3.5.2.3). Catalysed by carbamoyl-phosphate synthase / aspartate carbamoyltransferase / dihydroorotase: CAD.
4) (S)-Dihydroorotate <=> Orotate. (S)-Dihydroorotate + Quinone <=> Orotate + Hydroquinone (R01868, EC 1.3.5.2). Catalysed by dihydroorotate dehydrogenase: DHODH (107124711).
5) Orotate + 5-Phospho-alpha-D-ribose 1-diphosphate <=> Orotidine 5'-phosphate. Orotidine 5'-phosphate + Diphosphate <=> Orotate + 5-Phospho-alpha-D-ribose 1-diphosphate (R01870, EC 2.4.2.10). Catalysed by uridine monophosphate synthetase: UMPS (107105610).
6) Orotidine 5'-phosphate <=> UMP. Orotidine 5'-phosphate <=> UMP + CO2 (R00965, EC 4.1.1.23). Catalysed by uridine monophosphate synthetase: UMPS.

Malonate semialdehyde pathway, propanoyl-CoA => acetyl-CoA (module M00013, partly present):
1) Propanoyl-CoA <=> Propenoyl-CoA. Electron-transferring flavoprotein + Propanoyl-CoA <=> Reduced electron-transferring flavoprotein + Propenoyl-CoA (R04432, EC 1.3.8.1). Catalysed by butyryl-CoA dehydrogenase: ACADS. Alternatively: Propanoyl-CoA + Oxygen <=> Propenoyl-CoA + Hydrogen peroxide (R12356, EC 1.3.3.6). Catalysed by acyl-CoA oxidase: ACOX1, ACOX3.
2) Propenoyl-CoA <=> 3-Hydroxypropionyl-CoA. 3-Hydroxypropionyl-CoA <=> Propenoyl-CoA + H2O (R03045, EC 4.2.1.17). Catalysed by enoyl-CoA hydratase: ECHS1; enoyl-CoA hydratase / 3-hydroxyacyl-CoA dehydrogenase / 3,2-trans-enoyl-CoA isomerase: EHHADH; enoyl-CoA hydratase / long-chain 3-hydroxyacyl-CoA dehydrogenase: HADHA.
3) 3-Hydroxypropionyl-CoA <=> 3-Hydroxypropanoate. 3-Hydroxypropanoate + CoA <=> 3-Hydroxypropionyl-CoA + H2O (R03158, EC 3.1.2.4). Catalysed by 3-hydroxyisobutyryl-CoA hydrolase: HIBCH (107107486).
4) 3-Hydroxypropanoate <=> 3-Oxopropanoate. Reaction R01608. No gene is listed for this step.
5) 3-Oxopropanoate <=> Acetyl-CoA. 3-Oxopropanoate + CoA + NAD+ <=> Acetyl-CoA + CO2 + NADH + H+ (R00705, EC 1.2.1.18, 1.2.1.27). Catalysed by malonate-semialdehyde dehydrogenase (acetylating) / methylmalonate-semialdehyde dehydrogenase: ALDH6A1 (107123172). Alternatively: 3-Oxopropanoate + CoA + NADP+ <=> Acetyl-CoA + CO2 + NADPH + H+ (R00706, EC 1.2.1.18). Catalysed by malonate-semialdehyde dehydrogenase (acetylating) / methylmalonate-semialdehyde dehydrogenase: ALDH6A1.

Heme biosynthesis, bacteria, glutamyl-tRNA => coproporphyrin III => heme (module M00926, partly present):
1) L-Glutamyl-tRNA(Glu) <=> (S)-4-Amino-5-oxopentanoate. Reaction R04109. No gene is listed for this step.
2) (S)-4-Amino-5-oxopentanoate <=> 5-Aminolevulinate. Reaction R02272. No gene is listed for this step.
3) 5-Aminolevulinate <=> Porphobilinogen. Reaction R00036 (ALAD), as in step 2 of module M00868.
4) Porphobilinogen <=> Hydroxymethylbilane. Reaction R00084 (HMBS), as in step 3 of module M00868.
5) Hydroxymethylbilane <=> Uroporphyrinogen III. Reaction R03165 (UROS), as in step 4 of module M00868.
6) Uroporphyrinogen III <=> Coproporphyrinogen III. Reaction R03197 (UROD), as in step 5 of module M00868.
7) Coproporphyrinogen III <=> Coproporphyrin III. Coproporphyrinogen III + 3 Oxygen <=> Coproporphyrin III + 3 Hydrogen peroxide (R04178, EC 1.3.3.15). Catalysed by protoporphyrinogen/coproporphyrinogen III oxidase: PPOX.
8) Coproporphyrin III <=> Fe-coproporphyrin III. Fe-coproporphyrin III + 2 H+ <=> Coproporphyrin III + Fe2+ (R11329, EC 4.99.1.9). Catalysed by protoporphyrin/coproporphyrin ferrochelatase: FECH.
9) Fe-coproporphyrin III <=> Heme. Reaction R11522. No gene is listed for this step.

O-glycan biosynthesis, mucin type core (module M00056, partly present):
1) [Protein]-L-serine + UDP-N-acetyl-D-galactosamine <=> Tn antigen. UDP-N-acetyl-D-galactosamine + [Protein]-L-serine <=> UDP + Tn antigen (R05907, EC 2.4.1.41). Catalysed by polypeptide N-acetylgalactosaminyltransferase: GALNT6 (107107393), GALNT7 (107107791), GALNT1 (107107892), GALNT15 (107108333), GALNT10 (107109517), GALNT12 (107109774), GALNT8 (107110398), GALNT5 (107110733), GALNT16 (107112198), GALNT14 (107112679), 107114234, GALNT3 (107114617), 107118845, GALNT2 (107119012), 107119379, 107120137, 107120403, GALNT11 (107123160), 107124032.
2) Tn antigen <=> Thomsen-Friedenreich antigen. UDP-D-galactose + Tn antigen <=> UDP + Thomsen-Friedenreich antigen (R05908, EC 2.4.1.122). Catalysed by glycoprotein-N-acetylgalactosamine 3-beta-galactosyltransferase: C1GALT1 (107110204), 107120730, 107125272; C1GALT1-specific chaperone 1: 107123730.
3) Thomsen-Friedenreich antigen <=> (Gal)1 (GalNAc)1 (GlcNAc)1 (Ser/Thr)1. UDP-N-acetyl-D-glucosamine + Thomsen-Friedenreich antigen <=> UDP + G00025 (R05912, EC 2.4.1.102). Catalysed by beta-1,3-galactosyl-O-glycosyl-glycoprotein beta-1,6-N-acetylglucosaminyltransferase: GCNT1 (107108744); N-acetylglucosaminyltransferase 3, mucin type: GCNT3 (107125712); beta-1,6-N-acetylglucosaminyltransferase 4: GCNT4 (107118152).
4) From the product of step 1: Tn antigen <=> (GalNAc)1 (GlcNAc)1 (Ser/Thr)1. Reaction R05909. No gene is listed for this step.
5) (GalNAc)1 (GlcNAc)1 (Ser/Thr)1 <=> (GalNAc)1 (GlcNAc)2 (Ser/Thr)1. UDP-N-acetyl-D-glucosamine + G00028 <=> UDP + G00029 (R05915, EC 2.4.1.148). Catalysed by N-acetylglucosaminyltransferase 3, mucin type: GCNT3.
6) From the product of step 1: Tn antigen <=> (GalNAc)1 (GlcNAc)1 (Ser/Thr)1. UDP-N-acetyl-D-glucosamine + Tn antigen <=> UDP + G00031 (R05910, EC 2.4.1.102). Catalysed by beta-1,3-galactosyl-O-glycosyl-glycoprotein beta-1,6-N-acetylglucosaminyltransferase: GCNT1.

NAD biosynthesis, aspartate => quinolinate => NAD (module M00115, partly present):
1) L-Aspartate <=> Iminoaspartate. L-Aspartate + NAD+ <=> Iminoaspartate + NADH + H+ (R07410, EC 1.4.1.21). Catalysed by aspartate dehydrogenase: ASPDH (107115523). Alternatively: L-Aspartate + NADP+ <=> Iminoaspartate + NADPH + H+ (R07407, EC 1.4.1.21). Catalysed by aspartate dehydrogenase: ASPDH.
2) Iminoaspartate <=> Quinolinate. Reaction R04292. No gene is listed for this step.
3) Quinolinate <=> Nicotinate D-ribonucleotide. Reaction R03348 (QPRT), as in step 7 of module M00912.
4) Nicotinate D-ribonucleotide <=> Deamino-NAD+. Reaction R03005 (NMNAT1, NMNAT2), as in step 8 of module M00912.
5) Deamino-NAD+ <=> NAD+. Reaction R00257 (NADSYN1), as in step 9 of module M00912.

Purine degradation, xanthine => urea (module M00546, partly present):
1) Xanthine <=> Urate. Reaction R02103 (XDH), as in step 7 of module M00958. Alternatively: Reaction R02107 (XDH), as in step 7 of module M00958.
2) Urate <=> 5-Hydroxyisourate. Urate + Oxygen + H2O <=> 5-Hydroxyisourate + Hydrogen peroxide (R02106, EC 1.7.3.3). Catalysed by urate oxidase: 107117302.
3) 5-Hydroxyisourate <=> 5-Hydroxy-2-oxo-4-ureido-2,5-dihydro-1H-imidazole-5-carboxylate. Reaction R06601. No gene is listed for this step.
4) 5-Hydroxy-2-oxo-4-ureido-2,5-dihydro-1H-imidazole-5-carboxylate <=> (S)-Allantoin. Reaction R06604. No gene is listed for this step.
5) (S)-Allantoin <=> Allantoate. (S)-Allantoin + H2O <=> Allantoate (R02425, EC 3.5.2.5). Catalysed by allantoinase: 107123562.
6) Allantoate <=> Urea. Allantoate + H2O <=> (S)-Ureidoglycolate + Urea (R02422, EC 3.5.3.4). Catalysed by allantoicase: ALLC (107122304).

Betaine degradation, bacteria, betaine => pyruvate (module M00975, partly present):
1) Betaine <=> N,N-Dimethylglycine. Reaction R13016. No gene is listed for this step.
2) N,N-Dimethylglycine <=> Sarcosine. Reaction R01565 (DMGDH), as in step 2 of module M00974.
3) Sarcosine <=> Glycine. Sarcosine + H2O + Oxygen <=> Glycine + Formaldehyde + Hydrogen peroxide (R00610, EC 1.5.3.1). Catalysed by sarcosine oxidase / L-pipecolate oxidase: PIPOX (107119422).
4) Glycine <=> L-Serine. Reaction R00945 (SHMT1, SHMT2), as in step 1 of module M00141.
5) L-Serine <=> Pyruvate. L-Serine <=> Pyruvate + Ammonia (R00220, EC 4.3.1.17, 4.3.1.19). Catalysed by threonine dehydratase: 107116397; L-serine/L-threonine ammonia-lyase: SDS (107109939).

Galactose degradation, Leloir pathway, galactose => alpha-D-glucose-1P (module M00632, partly present):
1) D-Galactose <=> alpha-D-Galactose (R10619, EC 5.1.3.3). Catalysed by aldose 1-epimerase: GALM (107116188).
2) alpha-D-Galactose <=> alpha-D-Galactose 1-phosphate. ATP + alpha-D-Galactose <=> ADP + alpha-D-Galactose 1-phosphate (R01092, EC 2.7.1.6). Catalysed by galactokinase: GALK1 (107113188).
3) alpha-D-Galactose 1-phosphate + UDP-glucose <=> UDP-alpha-D-galactose + D-Glucose 1-phosphate. Reaction R00955. No gene is listed for this step.
4) UDP-alpha-D-galactose <=> UDP-glucose. UDP-glucose <=> UDP-alpha-D-galactose (R00291, EC 5.1.3.2). Catalysed by UDP-glucose 4-epimerase: GALE (107112544).

Lipoic acid biosynthesis, plants and bacteria, octanoyl-ACP => dihydrolipoyl-E2/H (module M00881, partly present):
1) Octanoyl-[acp] <=> [Lipoyl-carrier protein E2]-N6-octanoyl-L-lysine. Octanoyl-[acp] + Lipoyl-carrier protein E2 <=> [Lipoyl-carrier protein E2]-N6-octanoyl-L-lysine + Acyl-carrier protein (R12427, EC 2.3.1.181). Catalysed by lipoyltransferase 1: LIPT1 (107113672).
2) [Lipoyl-carrier protein E2]-N6-octanoyl-L-lysine <=> Enzyme N6-(dihydrolipoyl)lysine. [Lipoyl-carrier protein E2]-N6-octanoyl-L-lysine + [Fe-S] cluster scaffold protein carrying a [4Fe-4S]2+ cluster + 2 S-Adenosyl-L-methionine + 2 Reduced [2Fe-2S] ferredoxin + 8 H+ <=> Enzyme N6-(dihydrolipoyl)lysine + [Fe-S] cluster scaffold protein + 2 Hydrogen sulfide + 4 Fe2+ + 2 L-Methionine + 2 5'-Deoxyadenosine + 2 Oxidized [2Fe-2S] ferredoxin (R12423, EC 2.8.1.8). Catalysed by lipoyl synthase: LIAS (107116327).
3) From the substrate of step 1: Octanoyl-[acp] <=> [Glycine cleavage system H]-N6-octanoyl-L-lysine. Reaction R12428. No gene is listed for this step.
4) [Glycine cleavage system H]-N6-octanoyl-L-lysine <=> Dihydrolipoylprotein. [Glycine cleavage system H]-N6-octanoyl-L-lysine + [Fe-S] cluster scaffold protein carrying a [4Fe-4S]2+ cluster + 2 S-Adenosyl-L-methionine + 2 Reduced [2Fe-2S] ferredoxin + 8 H+ <=> Dihydrolipoylprotein + [Fe-S] cluster scaffold protein + 2 Hydrogen sulfide + 4 Fe2+ + 2 L-Methionine + 2 5'-Deoxyadenosine + 2 Oxidized [2Fe-2S] ferredoxin (R12424, EC 2.8.1.8). Catalysed by lipoyl synthase: LIAS.

C21-Steroid hormone biosynthesis, progesterone => corticosterone/aldosterone (module M00108, partly present):
1) Progesterone <=> 11-Deoxycorticosterone. Progesterone + [Reduced NADPH---hemoprotein reductase] + Oxygen <=> 11-Deoxycorticosterone + [Oxidized NADPH---hemoprotein reductase] + H2O (R02213, EC 1.14.14.16). Catalysed by steroid 21-monooxygenase: 107107307.
2) 11-Deoxycorticosterone <=> Corticosterone. 11-Deoxycorticosterone + 2 Reduced ferredoxin + Oxygen + 2 H+ <=> Corticosterone + 2 Oxidized ferredoxin + H2O (R03851, EC 1.14.15.4). Catalysed by steroid 11beta-monooxygenase: 107116366.
3) Corticosterone <=> 18-Hydroxycorticosterone. Reaction R03262. No gene is listed for this step.
4) 18-Hydroxycorticosterone <=> Aldosterone. Reaction R03263. No gene is listed for this step.

Conjugated bile acid biosynthesis, cholate => taurocholate/glycocholate (module M00106, partly present):
1) Cholic acid <=> Choloyl-CoA. Reaction R02794. No gene is listed for this step.
2) Choloyl-CoA <=> Taurocholate. Choloyl-CoA + Taurine <=> CoA + Taurocholate (R03720, EC 2.3.1.65). Catalysed by bile acid-CoA:amino acid N-acyltransferase: 107106123, BAAT.
3) From the product of step 1: Choloyl-CoA <=> Glycocholate. Choloyl-CoA + Glycine <=> CoA + Glycocholate (R03718, EC 2.3.1.65). Catalysed by bile acid-CoA:amino acid N-acyltransferase: 107106123, BAAT.

Phosphatidylethanolamine (PE) biosynthesis, PA => PS => PE (module M00093, partly present):
1) Phosphatidate <=> CDP-diacylglycerol. CTP + Phosphatidate <=> Diphosphate + CDP-diacylglycerol (R01799, EC 2.7.7.41). Catalysed by phosphatidate cytidylyltransferase: CDS1 (107114184), CDS2 (107118759).
2) CDP-diacylglycerol <=> Phosphatidylserine. Reaction R01800. No gene is listed for this step.
3) Phosphatidylserine <=> Phosphatidylethanolamine. Phosphatidylserine <=> Phosphatidylethanolamine + CO2 (R02055, EC 4.1.1.65). Catalysed by phosphatidylserine decarboxylase: PISD (107115109).

Further reactions:
  Obtusifoliol <=> 4alpha-Methyl-5alpha-ergosta-8,14,24(28)-trien-3beta-ol. Obtusifoliol + 3 [Reduced NADPH---hemoprotein reductase] + 3 Oxygen <=> 4alpha-Methyl-5alpha-ergosta-8,14,24(28)-trien-3beta-ol + Formate + 3 [Oxidized NADPH---hemoprotein reductase] + 4 H2O (R05731, EC 1.14.14.154). Catalysed by sterol 14alpha-demethylase: 107108228.
  4alpha-Methyl-5alpha-ergosta-8,14,24(28)-trien-3beta-ol <=> 4alpha-Methylfecosterol. 4alpha-Methyl-5alpha-ergosta-8,14,24(28)-trien-3beta-ol + NADPH + H+ <=> 4alpha-Methylfecosterol + NADP+ (R07483, EC 1.3.1.70). Catalysed by Delta14-sterol reductase: TM7SF2.
  4alpha-Methylfecosterol <=> 24-Methylenelophenol (R07484, EC 5.3.3.5). Catalysed by cholestenol Delta-isomerase: EBP.
  Delta7-Avenasterol <=> 5-Dehydroavenasterol. Delta7-Avenasterol + 2 Ferrocytochrome b5 + Oxygen + 2 H+ <=> 5-Dehydroavenasterol + 2 Ferricytochrome b5 + 2 H2O (R07486, EC 1.14.19.20). Catalysed by Delta7-sterol 5-desaturase: SC5D.
  5-Dehydroavenasterol <=> Isofucosterol (R07487, EC 1.3.1.21). Catalysed by 7-dehydrocholesterol reductase: DHCR7.
  Isofucosterol <=> beta-Sitosterol. Isofucosterol + NADPH + H+ <=> beta-Sitosterol + NADP+ (R07488, EC 1.3.1.-). Catalysed by Delta24-sterol reductase: DHCR24.
  Episterol <=> 5-Dehydroepisterol. Episterol + 2 Ferrocytochrome b5 + Oxygen + 2 H+ <=> 5-Dehydroepisterol + 2 Ferricytochrome b5 + 2 H2O (R07491, EC 1.14.19.20). Catalysed by Delta7-sterol 5-desaturase: SC5D.
  5-Dehydroepisterol <=> 24-Methylenecholesterol (R07492, EC 1.3.1.21). Catalysed by 7-dehydrocholesterol reductase: DHCR7.
  24-Methylenecholesterol <=> Campesterol. 24-Methylenecholesterol + NADPH + H+ <=> Campesterol + NADP+ (R07493, EC 1.3.1.-). Catalysed by Delta24-sterol reductase: DHCR24.
  (3S)-Citramalyl-CoA <=> Acetyl-CoA + Pyruvate (R00237, EC 4.1.3.25). Catalysed by (S)-citramalyl-CoA lyase: CLYBL (107113735).
  OPC8-CoA <=> trans-2-Enoyl-OPC8-CoA. OPC8-CoA + FAD <=> trans-2-Enoyl-OPC8-CoA + FADH2 (R07888, EC 1.3.3.6). Catalysed by acyl-CoA oxidase: ACOX1, ACOX3.
  3-Oxo-OPC8-CoA <=> OPC6-CoA. OPC6-CoA + Acetyl-CoA <=> CoA + 3-Oxo-OPC8-CoA (R07891, EC 2.3.1.16). Catalysed by acetyl-CoA acyltransferase 1: ACAA1.
  OPC6-CoA <=> trans-2-Enoyl-OPC6-CoA. OPC6-CoA + FAD <=> trans-2-Enoyl-OPC6-CoA + FADH2 (R07892, EC 1.3.3.6). Catalysed by acyl-CoA oxidase: ACOX1, ACOX3.
